Organism: Bacteroides sp. 3_1_40A
Category: Metabolite Pathway / Metabolic
Propagated by homology from SMP0002125

## Description
The degradation of methylglyoxal starts with methylglyoxal being degraded by interacting with glutathione and a glyoxalase resulting in the release of a (R)-S-lactoylglutatione. This compound in turn reacts with a water molecule through a glyoxalase II resulting in the releas of glutathione, a hydrogen ion and an R-lactate. The R-lactate in turn reacts with an ubiquinone through a D-lactate dehydrogenase resulting in the release of an ubiquinol and a pyruvate which can then be incorporated the pyruvate metabolism

Pathway: Methylglyoxal Degradation I (SMP0345745)